Sulfur cycle - Paenibacillus salivarius
KEGG pathway pady01320
Organism: Paenibacillus salivarius (Prokaryotes > Bacteria > Bacilli > Paenibacillus)
The steps and any description are KEGG's general ones. This genome's genes are matched to them by orthology.
Only part of this genome's gene assignments is listed here.
Class: Pathway map

[Reactions]
* Hydrogen sulfide => L-Cysteine. O-Acetyl-L-serine + Hydrogen sulfide <=> L-Cysteine + Acetate (R00897, EC 2.5.1.47). Catalysed by cysteine synthase: cysK (ACSFXJ_00330).
